Folate metabolism in Escherichia coli HM65
Subsystem of AGORA2 Escherichia coli HM65, a genome-scale metabolic model of Escherichia coli HM65, version 2.01. It holds 27 reactions and 30 genes.

1. 4-amino-4-deoxychorismate synthase (ADCS), EC 2.6.1.85
   chorismate + L-glutamine → 4-amino-4-deoxychorismate + L-glutamate  (cytosol)
   Genes: HM65_RS20020 or HM65_RS13660 or HM65_RS01605 or WP_000108935.1

2. 4-aminobenzoate synthase (ADCL), EC 4.1.3.38
   4-amino-4-deoxychorismate → 4-Aminobenzoate + H+ + Pyruvate  (cytosol)
   Genes: HM65_RS19665 or WP_000478690.1

3. dihydropteroate synthase (DHPS), EC 2.5.1.15
   2-Amino-4-hydroxy-6-hydroxymethyl-7,8-dihydropteridine + 4-Aminobenzoate → Dihydropteroate + H2O  (cytosol)
   Genes: (WP_000764750.1 or HM65_RS08065) or WP_000445244.1

4. dihydrofolate synthase (DHFS), EC 6.3.2.12
   ATP + Dihydropteroate + L-glutamate → ADP + 7,8-Dihydrofolate + H+ + phosphate  (cytosol)
   Genes: HM65_RS06420 and HM65_RS06420

5. dihydrofolate reductase (DHFOR2), EC 1.5.1.3
   7,8-Dihydrofolate + NADP+ ⇌ Folate + NADPH  (cytosol)
   Genes: HM65_RS00550 or (WP_000624375.1 or HM65_RS11240)

6. Dihydrofolate Reductase (DHFR), EC 1.5.1.3
   7,8-Dihydrofolate + H+ + NADPH ⇌ NADP+ + 5,6,7,8-Tetrahydrofolate  (cytosol)
   Genes: HM65_RS00550 or (WP_000624375.1 or HM65_RS11240)

7. 5-Formyltetrahydrofolate:L-glutamate N-formiminotransferase (5MTHFGLUNFT)
   5-formyltetrahydrofolate(2-) + L-glutamate ⇌ H+ + N-Formyl-L-glutamate + 5,6,7,8-Tetrahydrofolate  (cytosol)
   Genes: HM65_RS22490 or WP_000004421.1

8. TetrahydrofolateL-glutamate gamma-ligase (ADP-forming) (FPGS_tm), EC 6.3.2.17
   ATP + L-glutamate + 5,6,7,8-Tetrahydrofolate → ADP + H+ + phosphate + Tetrahydrofolyl-[Glu](2)  (cytosol)
   Genes: HM65_RS06420 and HM65_RS06420

9. Glutamate formiminotransferase (EC 2.1.2.5) @ Glutamate formyltransferase (GLUFORT)
   5-Formiminotetrahydrofolate + L-glutamate ⇌ N-Formimidoyl-L-glutamate + H+ + 5,6,7,8-Tetrahydrofolate  (cytosol)
   Genes: WP_000004421.1 or HM65_RS22490

10. Glycine Cleavage System (GLYCL), EC 2.1.2.10
   Glycine + NAD+ + 5,6,7,8-Tetrahydrofolate → CO2 + 5,10-Methylenetetrahydrofolate + NADH + Ammonium  (cytosol)
   Genes: HM65_RS05670 or WP_001028626.1

11. methylenetetrahydrofolate reductase NADPH2 (METFR), EC 1.5.1.20
   5-Methyltetrahydrofolate + NADP+ ⇌ 2 H+ + 5,10-Methylenetetrahydrofolate + NADPH  (cytosol)
   Genes: WP_000007516.1 or HM65_RS14325

12. Methylenetetrahydrofolate Dehydrogenase (NADP) (MTHFD), EC 1.5.1.5
   5,10-Methylenetetrahydrofolate + NADP+ ⇌ 5,10-Methenyltetrahydrofolate + NADPH  (cytosol)
   Genes: HM65_RS12235 and HM65_RS12235

13. aminomethyltransferase (FOMETR)
   5-formyltetrahydrofolate(2-) + H+ ⇌ H2O + 5,10-Methenyltetrahydrofolate  (cytosol)
   Genes: WP_001028626.1 or HM65_RS05670

14. Methenyltetrahydrofolate Cyclohydrolase (MTHFC), EC 3.5.4.9
   H2O + 5,10-Methenyltetrahydrofolate ⇌ 10-Formyltetrahydrofolate + H+  (cytosol)
   Genes: HM65_RS12235 and HM65_RS12235

15. Folylpolyglutamate Synthetase (10Fthf) (FPGS7), EC 6.3.2.17
   10-Formyltetrahydrofolate + ATP + 4 L-glutamate → 10-formyltetrahydrofolate-[Glu](5) + ADP + 3 H2O + H+ + phosphate  (cytosol)
   Genes: HM65_RS06420 and HM65_RS06420

16. formyltetrahydrofolate deformylase (FTHFD), EC 3.5.1.10
   10-Formyltetrahydrofolate + H2O → Formate + H+ + 5,6,7,8-Tetrahydrofolate  (cytosol)
   Genes: WP_000555849.1 or HM65_RS13505

17. rxn03005 (THFHL)
   N2-Formyl-N1-(5-phospho-D-ribosyl)glycinamide + 2 H+ + 5,6,7,8-Tetrahydrofolate ⇌ N1-(5-Phospho-D-ribosyl)glycinamide + H2O + 5,10-Methenyltetrahydrofolate  (cytosol)
   Genes: HM65_RS05670 or WP_001028626.1

18. dihydropteroate synthase (FOLD3), EC 2.5.1.15
   2-Amino-4-hydroxy-6-hydroxymethyl-7,8-dihydropteridine diphosphate + 4-Aminobenzoate → Dihydropteroate + Diphosphate  (cytosol)
   Genes: (HM65_RS08065 or WP_000764750.1) or WP_000445244.1

19. alkaline phosphatase (Dihydroneopterin) (AKP1), EC 3.1.3.1
   7,8-dihydroneopterin 3-triphosphate(4-) + 3 H2O → Dihydroneopterin + 2 H+ + 3 phosphate  (cytosol)

20. dihydroneopterin aldolase (DHNPA), EC 4.1.2.25
   Dihydroneopterin → 2-Amino-4-hydroxy-6-hydroxymethyl-7,8-dihydropteridine + glycolaldehyde  (cytosol)
   Genes: HM65_RS08620

21. 2-amino-4-hydroxy-6-hydroxymethyldihydropteridine diphosphokinase (HPPK), EC 2.7.6.3
   2-Amino-4-hydroxy-6-hydroxymethyl-7,8-dihydropteridine + ATP → 2-Amino-4-hydroxy-6-hydroxymethyl-7,8-dihydropteridine diphosphate + AMP + H+  (cytosol)
   Genes: HM65_RS11745

22. Meso-diaminopimelate D-dehydrogenase (DAPMDH), EC 1.4.1.16
   meso-2,6-Diaminoheptanedioate + H2O + NADP+ ⇌ H+ + L-2-Amino-6-oxopimelate + NADPH + Ammonium  (cytosol)
   Genes: WP_000373044.1

23. 5-Formethyltetrahydrofolate Cyclo-Ligase (FTHFCL), EC 6.3.3.2
   5-formyltetrahydrofolate(2-) + ATP → ADP + 5,10-Methenyltetrahydrofolate + phosphate  (cytosol)
   Genes: WP_000192751.1 or HM65_RS16390

24. GTP 7, 8-8, 9-Dihydrolase (r0120), EC 3.5.4.16
   GTP + H2O → Formamidopyrimidine nucleoside triphosphate  (cytosol)
   Genes: HM65_RS07240 or (HM65_RS10335 or WP_001065685.1)

25. Formamidopyrimidine Nucleoside Triphosphate 7, 8-8, 9-Dihydrolase (r0775), EC 3.5.4.16
   Formamidopyrimidine nucleoside triphosphate + H2O → 2,5-Diaminopyrimidine nucleoside triphosphate + Formate + H+  (cytosol)
   Genes: HM65_RS07240 or (WP_001065685.1 or HM65_RS10335)

26. GTP 7, 8-8, 9-Dihydrolase (r0777), EC 3.5.4.16
   2,5-Diaminopyrimidine nucleoside triphosphate → 2,5-Diamino-6-(5-triphosphoryl-3,4-trihydroxy-2-oxopentyl)- amino-4-oxopyrimidine  (cytosol)
   Genes: HM65_RS07240 or (WP_001065685.1 or HM65_RS10335)

27. 2-Amino-4-Hydroxy-6- (Erythro-1, 2, 3-Trihydroxypropyl) Dihydropteridine Triphosphate 7, 8-8, 9-Dihydrolase (r0708), EC 3.5.4.16
   7,8-dihydroneopterin 3-triphosphate(4-) + H2O → 2,5-Diamino-6-(5-triphosphoryl-3,4-trihydroxy-2-oxopentyl)- amino-4-oxopyrimidine  (cytosol)
   Genes: HM65_RS07240 or (WP_001065685.1 or HM65_RS10335)

Genes: HM65_RS22490, WP_000004421.1, HM65_RS19665, WP_000478690.1, HM65_RS20020, HM65_RS13660, HM65_RS01605, WP_000108935.1, WP_000373044.1, HM65_RS00550, WP_000624375.1, HM65_RS11240, HM65_RS06420, HM65_RS08620, WP_000764750.1, HM65_RS08065, WP_000445244.1, WP_001028626.1, HM65_RS05670, WP_000192751.1, HM65_RS16390, WP_000555849.1, HM65_RS13505, HM65_RS11745, WP_000007516.1, HM65_RS14325, HM65_RS12235, HM65_RS07240, HM65_RS10335, WP_001065685.1